lane121s003971_bin.1.s (franciscozorrilla/soil_auxo): Nucleotide Salvage Pathway
Organism: an organism or community that the file does not name
99 reactions and 58 genes.
The model file names no subsystems; reactions are grouped by the subsystem or pathway that their identifiers have in BiGG, VMH, KEGG or MetaCyc, so a group may be only a fragment of its pathway.

1. 2',3'-cyclic-nucleotide phosphodiesterase (UMP) (periplasm) (23PDE2pp), EC 3.1.4.16
   2',3'-Cyclic UMP + H2O → 3 UMP + H+  (periplasm)
   Genes: NODE_2_length_1518972_cov_103_605725_902

2. 3'-nucleotidase (UMP) (periplasm) (3NTD2pp), EC 3.1.3.6
   3 UMP + H2O → Phosphate + Uridine  (periplasm)
   Genes: NODE_2_length_1518972_cov_103_605725_902

3. 2',3'-cyclic-nucleotide phosphodiesterase (CMP) (periplasm) (23PDE4pp), EC 3.1.4.16
   2',3'-Cyclic CMP + H2O → 3 CMP + H+  (periplasm)
   Genes: NODE_2_length_1518972_cov_103_605725_902

4. 3'-nucleotidase (CMP) (periplasm) (3NTD4pp), EC 3.1.3.6
   3 CMP + H2O → Cytidine + Phosphate  (periplasm)
   Genes: NODE_2_length_1518972_cov_103_605725_902

5. 2',3'-cyclic-nucleotide phosphodiesterase (AMP) (periplasm) (23PDE7pp), EC 3.1.4.16
   2',3'-Cyclic AMP + H2O → 3 AMP + H+  (periplasm)
   Genes: NODE_2_length_1518972_cov_103_605725_902

6. 3'-nucleotidase (AMP) (periplasm) (3NTD7pp), EC 3.1.3.6
   3 AMP + H2O → Adenosine + Phosphate  (periplasm)
   Genes: NODE_2_length_1518972_cov_103_605725_902

7. 2',3'-cyclic-nucleotide phosphodiesterase (GMP) (periplasm) (23PDE9pp), EC 3.1.4.16
   2',3'-Cyclic GMP + H2O → Guanosine 3 phosphate + H+  (periplasm)
   Genes: NODE_2_length_1518972_cov_103_605725_902

8. 3'-nucleotidase (GMP) (periplasm) (3NTD9pp), EC 3.1.3.6
   Guanosine 3 phosphate + H2O → Guanosine + Phosphate  (periplasm)
   Genes: NODE_2_length_1518972_cov_103_605725_902

9. Adenylate kinase (ADK1), EC 2.7.4.3
   AMP + ATP ⇌ 2 ADP  (cytosol)
   Genes: NODE_15_length_58396_cov_102_122293_53

10. Adenylate cyclase (ADNCYC), EC 4.6.1.1
   ATP → CAMP + Diphosphate  (cytosol)

11. 3',5'-cyclic-nucleotide phosphodiesterase (PDE1), EC 3.1.4.17, 3.1.4.53
   CAMP + H2O → AMP + H+  (cytosol)
   Genes: NODE_2_length_1518972_cov_103_605725_766

12. ADPribose diphosphatase (ADPRDP), EC 3.6.1.13
   ADPribose + H2O → AMP + 2 H+ + Alpha-D-Ribose 5-phosphate  (cytosol)
   Genes: NODE_2_length_1518972_cov_103_605725_873 or NODE_2_length_1518972_cov_103_605725_934

13. ATP amine hydrolysis (spontaneous) (ATPHs), EC 3.5.4.17, 3.5.4.18
   ATP + H2O + H+ → ITP + Ammonium  (cytosol)
   Genes: none (spontaneous)

14. Nucleoside-triphosphatase (ITP) (NTP10), EC 3.6.1.5
   H2O + ITP → H+ + IDP + Phosphate  (cytosol)
   Genes: NODE_2_length_1518972_cov_103_605725_1502 or NODE_2_length_1518972_cov_103_605725_636

15. Nucleoside triphosphate pyrophosphorylase (itp) (NTPP9), EC 3.6.1.-, 3.6.1.8, 3.6.1.9
   H2O + ITP → H+ + IMP + Diphosphate  (cytosol)
   Genes: NODE_16_length_48425_cov_108_112828_22 or NODE_2_length_1518972_cov_103_605725_1299

16. Cytosine deaminase (CSND), EC 3.5.4.1
   Cytosine + H2O + H+ → Ammonium + Uracil  (cytosol)
   Genes: NODE_2_length_1518972_cov_103_605725_1305

17. Deoxyuridine phosphorylase (DURIPP), EC 2.4.2.1, 2.4.2.2, 2.4.2.3, 2.4.2.4
   Deoxyuridine + Phosphate ⇌ 2-Deoxy-D-ribose 1-phosphate + Uracil  (cytosol)
   Genes: NODE_1_length_1525267_cov_97_535093_868

18. Purine-nucleoside phosphorylase (Deoxyadenosine) (PUNP2), EC 2.4.2.1
   Deoxyadenosine + Phosphate ⇌ 2-Deoxy-D-ribose 1-phosphate + Adenine  (cytosol)
   Genes: NODE_1_length_1525267_cov_97_535093_1239 or NODE_2_length_1518972_cov_103_605725_865

19. Purine-nucleoside phosphorylase (Deoxyguanosine) (PUNP4), EC 2.4.2.1, 2.4.2.4
   Deoxyguanosine + Phosphate ⇌ 2-Deoxy-D-ribose 1-phosphate + Guanine  (cytosol)
   Genes: NODE_1_length_1525267_cov_97_535093_1239 or NODE_2_length_1518972_cov_103_605725_865

20. Purine-nucleoside phosphorylase (Deoxyinosine) (PUNP6), EC 2.4.2.1, 2.4.2.4
   Deoxyinosine + Phosphate ⇌ 2-Deoxy-D-ribose 1-phosphate + Hypoxanthine  (cytosol)
   Genes: NODE_1_length_1525267_cov_97_535093_1239 or NODE_2_length_1518972_cov_103_605725_865

21. Thymidine phosphorylase (TMDPP), EC 2.4.2.2, 2.4.2.4
   Phosphate + Thymidine ⇌ 2-Deoxy-D-ribose 1-phosphate + Thymine  (cytosol)
   Genes: NODE_1_length_1525267_cov_97_535093_868

22. Hypoxanthine phosphoribosyltransferase (Hypoxanthine) (HXPRT), EC 2.4.2.8
   Hypoxanthine + 5-Phospho-alpha-D-ribose 1-diphosphate → IMP + Diphosphate  (cytosol)
   Genes: NODE_10_length_112508_cov_107_993267_63 or NODE_16_length_48425_cov_108_112828_14

23. Purine-nucleoside phosphorylase (Inosine) (PUNP5), EC 2.4.2.1, 2.4.2.15
   Inosine + Phosphate ⇌ Hypoxanthine + Alpha-D-Ribose 1-phosphate  (cytosol)
   Genes: NODE_1_length_1525267_cov_97_535093_1239 or NODE_2_length_1518972_cov_103_605725_865

24. Purine-nucleoside phosphorylase (Adenosine) (PUNP1), EC 2.4.2.1
   Adenosine + Phosphate ⇌ Adenine + Alpha-D-Ribose 1-phosphate  (cytosol)
   Genes: NODE_1_length_1525267_cov_97_535093_1239 or NODE_2_length_1518972_cov_103_605725_865

25. Adenine deaminase (ADD), EC 3.5.4.2
   Adenine + H2O + H+ → Hypoxanthine + Ammonium  (cytosol)
   Genes: NODE_2_length_1518972_cov_103_605725_259 or NODE_6_length_166812_cov_93_969293_127

26. Adenine phosphoribosyltransferase (ADPT), EC 2.4.2.7, 2.4.2.8
   Adenine + 5-Phospho-alpha-D-ribose 1-diphosphate → AMP + Diphosphate  (cytosol)
   Genes: NODE_2_length_1518972_cov_103_605725_1175

27. Purine-nucleoside phosphorylase (Guanosine) (PUNP3), EC 2.4.2.1, 2.4.2.15
   Guanosine + Phosphate ⇌ Guanine + Alpha-D-Ribose 1-phosphate  (cytosol)
   Genes: NODE_1_length_1525267_cov_97_535093_1239 or NODE_2_length_1518972_cov_103_605725_865

28. Guanine phosphoribosyltransferase (GUAPRT), EC 2.4.2.22, 2.4.2.7, 2.4.2.8
   Guanine + 5-Phospho-alpha-D-ribose 1-diphosphate → GMP + Diphosphate  (cytosol)
   Genes: NODE_10_length_112508_cov_107_993267_63 or NODE_16_length_48425_cov_108_112828_14

29. Guanylate kinase (GMP:ATP) (GK1), EC 2.7.4.8
   ATP + GMP ⇌ ADP + GDP  (cytosol)
   Genes: NODE_2_length_1518972_cov_103_605725_646

30. 5'-nucleotidase (GMP) (NTD9), EC 3.1.3.5
   GMP + H2O → Guanosine + Phosphate  (cytosol)
   Genes: NODE_2_length_1518972_cov_103_605725_902

31. Purine-nucleoside phosphorylase (Xanthosine) (PUNP7), EC 2.4.2.-, 2.4.2.1
   Phosphate + Xanthosine ⇌ Alpha-D-Ribose 1-phosphate + Xanthine  (cytosol)
   Genes: NODE_1_length_1525267_cov_97_535093_1239 or NODE_2_length_1518972_cov_103_605725_865

32. Pyrimidine-nucleoside phosphorylase (uracil) (PYNP2r), EC 2.4.2.2, 2.4.2.3
   Phosphate + Uridine ⇌ Alpha-D-Ribose 1-phosphate + Uracil  (cytosol)
   Genes: NODE_1_length_1525267_cov_97_535093_868

33. Uracil phosphoribosyltransferase (UPPRT), EC 2.4.2.9
   5-Phospho-alpha-D-ribose 1-diphosphate + Uracil → Diphosphate + UMP  (cytosol)
   Genes: NODE_2_length_1518972_cov_103_605725_667 or NODE_3_length_562629_cov_110_301473_368

34. 5'-nucleotidase (UMP) (NTD2), EC 3.1.3.5
   H2O + UMP → Phosphate + Uridine  (cytosol)
   Genes: NODE_2_length_1518972_cov_103_605725_902 or NODE_3_length_562629_cov_110_301473_456 or NODE_9_length_118099_cov_94_274881_71

35. Uridine kinase  ATPUridine (URIK1), EC 2.7.1.213, 2.7.1.48
   ATP + Uridine → ADP + H+ + UMP  (cytosol)
   Genes: NODE_2_length_1518972_cov_103_605725_1146

36. UMP kinase (UMPK), EC 2.7.4.14, 2.7.4.22, 2.7.4.4
   ATP + UMP ⇌ ADP + UDP  (cytosol)
   Genes: NODE_1_length_1525267_cov_97_535093_1206 or NODE_1_length_1525267_cov_97_535093_946 or NODE_2_length_1518972_cov_103_605725_600

37. Uridine kinase (GTP:Uridine) (URIK2), EC 2.7.1.48
   GTP + Uridine → GDP + H+ + UMP  (cytosol)
   Genes: NODE_2_length_1518972_cov_103_605725_1146

38. Xanthine phosphoribosyltransferase (XPPT), EC 2.4.2.22, 2.4.2.8
   5-Phospho-alpha-D-ribose 1-diphosphate + Xanthine → Diphosphate + Xanthosine 5'-phosphate  (cytosol)
   Genes: NODE_16_length_48425_cov_108_112828_32 or NODE_1_length_1525267_cov_97_535093_1136

39. 5'-nucleotidase (XMP) (NTD10), EC 3.1.3.5
   H2O + Xanthosine 5'-phosphate → Phosphate + Xanthosine  (cytosol)
   Genes: NODE_2_length_1518972_cov_103_605725_902

40. Xanthosine hydrolase (XTSNH), EC 3.2.2.1
   H2O + Xanthosine → D-Ribose + Xanthine  (cytosol)
   Genes: NODE_6_length_166812_cov_93_969293_9

41. Cytidylate kinase (CMP) (CYTK1), EC 2.7.4.14, 2.7.4.25
   ATP + CMP ⇌ ADP + CDP  (cytosol)
   Genes: NODE_1_length_1525267_cov_97_535093_1206

42. Nucleoside-diphosphate kinase (ATP:CDP) (NDPK3), EC 2.7.4.6
   ATP + CDP ⇌ ADP + CTP  (cytosol)
   Genes: NODE_1_length_1525267_cov_97_535093_1187

43. Nucleoside-triphosphatase (CTP) (NTP5), EC 3.6.1.15, 3.6.1.5
   CTP + H2O → CDP + H+ + Phosphate  (cytosol)
   Genes: NODE_2_length_1518972_cov_103_605725_636

44. Ribonucleoside-diphosphate reductase (CDP) (RNDR3), EC 1.17.4.1
   CDP + Reduced thioredoxin → DCDP + H2O + Oxidized thioredoxin  (cytosol)
   Genes: NODE_1_length_1525267_cov_97_535093_428 or NODE_2_length_1518972_cov_103_605725_1501 or NODE_3_length_562629_cov_110_301473_81 or (NODE_1_length_1525267_cov_97_535093_1352 and NODE_1_length_1525267_cov_97_535093_1354 and NODE_1_length_1525267_cov_97_535093_1355)

45. Cytidylate kinase (dCMP) (CYTK2), EC 2.7.4.13, 2.7.4.14, 2.7.4.25
   ATP + DCMP ⇌ ADP + DCDP  (cytosol)
   Genes: NODE_1_length_1525267_cov_97_535093_1206

46. Nucleoside-diphosphate kinase (ATP:dCDP) (NDPK7), EC 2.7.4.6
   ATP + DCDP ⇌ ADP + DCTP  (cytosol)
   Genes: NODE_1_length_1525267_cov_97_535093_1187

47. Nucleoside triphosphate pyrophosphorylase (dctp) (NTPP3), EC 3.6.1.12, 3.6.1.65, 3.6.1.9
   DCTP + H2O → DCMP + H+ + Diphosphate  (cytosol)
   Genes: NODE_16_length_48425_cov_108_112828_22 or NODE_1_length_1525267_cov_97_535093_931 or NODE_3_length_562629_cov_110_301473_205 or NODE_4_length_239833_cov_104_060708_105

48. 5'-nucleotidase (dCMP) (NTD3), EC 3.1.3.5, 3.1.3.89
   DCMP + H2O → Deoxycytidine + Phosphate  (cytosol)
   Genes: NODE_2_length_1518972_cov_103_605725_902

49. Deoxycytidine deaminase (DCYTD), EC 3.5.4.5
   Deoxycytidine + H2O + H+ → Deoxyuridine + Ammonium  (cytosol)
   Genes: NODE_2_length_1518972_cov_103_605725_1072

50. Deoxyuridine kinase (ATP:Deoxyuridine) (DURIK1), EC 2.7.1.145, 2.7.1.21
   ATP + Deoxyuridine → ADP + DUMP + H+  (cytosol)
   Genes: NODE_107_length_847_cov_1_094805_3 or NODE_3_length_562629_cov_110_301473_383

51. 5'-nucleotidase (dUMP) (NTD1), EC 3.1.3.5, 3.1.3.89
   DUMP + H2O → Deoxyuridine + Phosphate  (cytosol)
   Genes: NODE_2_length_1518972_cov_103_605725_902 or NODE_3_length_562629_cov_110_301473_456 or NODE_9_length_118099_cov_94_274881_71

52. Uridylate kinase (dUMP) (URIDK2r), EC 2.7.4.13, 2.7.4.4, 2.7.4.9
   ATP + DUMP ⇌ ADP + DUDP  (cytosol)
   Genes: NODE_1_length_1525267_cov_97_535093_946

53. Nucleoside-diphosphate kinase (ATP:dUDP) (NDPK6), EC 2.7.4.6
   ATP + DUDP ⇌ ADP + DUTP  (cytosol)
   Genes: NODE_1_length_1525267_cov_97_535093_1187

54. Nucleoside triphosphate pyrophosphorylase (ctp) (NTPP4), EC 3.6.1.65, 3.6.1.8, 3.6.1.9
   CTP + H2O → CMP + H+ + Diphosphate  (cytosol)
   Genes: NODE_16_length_48425_cov_108_112828_22 or NODE_1_length_1525267_cov_97_535093_931 or NODE_3_length_562629_cov_110_301473_205 or NODE_4_length_239833_cov_104_060708_105

55. Ribonucleoside triphosphate reductase  CTP (RNTR3), EC 1.17.4.2
   CTP + Reduced thioredoxin → DCTP + H2O + Oxidized thioredoxin  (cytosol)
   Genes: NODE_1_length_1525267_cov_97_535093_428 or NODE_2_length_1518972_cov_103_605725_1501 or NODE_2_length_1518972_cov_103_605725_381

56. Ribonucleoside-triphosphate reductase (CTP) (flavodoxin) (RNTR3c)
   CTP + Flavodoxin (reduced) - obsolete → DCTP + Flavodoxin (oxidized) - obsolete + H2O  (cytosol)
   Genes: NODE_2_length_1518972_cov_103_605725_380

57. Diguanylate cyclase (DGUNC)
   2 GTP → Cyclic diguanosine monophosphate + 2 Diphosphate  (cytosol)
   Genes: NODE_1_length_1525267_cov_97_535093_791 or NODE_20_length_15631_cov_98_729330_13 or NODE_2_length_1518972_cov_103_605725_821 or NODE_3_length_562629_cov_110_301473_355 or NODE_3_length_562629_cov_110_301473_402 or NODE_3_length_562629_cov_110_301473_462

58. GTP amine hydrolysis (spontaneous) (GTPHs)
   GTP + H2O + H+ → Ammonium + XTP  (cytosol)
   Genes: none (spontaneous)

59. Nucleoside triphosphate pyrophosphorylase (xtp) (NTPP11), EC 3.6.1.-, 3.6.1.66
   H2O + XTP → H+ + Diphosphate + Xanthosine 5'-phosphate  (cytosol)
   Genes: NODE_2_length_1518972_cov_103_605725_1299

60. Inosine hydrolase (INSH), EC 3.2.2.1, 3.2.2.2, 3.2.2.8
   H2O + Inosine → Hypoxanthine + D-Ribose  (cytosol)
   Genes: NODE_6_length_166812_cov_93_969293_9

61. Linear diguanylate phosphodiesterase (LDGUNPD)
   5-Phosphoguanylyl(3->5)guanosine + H2O → 2 GMP + H+  (cytosol)

62. Nucleoside-diphosphate kinase (ATP:GDP) (NDPK1), EC 2.7.4.6
   ATP + GDP ⇌ ADP + GTP  (cytosol)
   Genes: NODE_1_length_1525267_cov_97_535093_1187

63. Nucleoside-diphosphate kinase (ATP:UDP) (NDPK2), EC 2.7.4.6
   ATP + UDP ⇌ ADP + UTP  (cytosol)
   Genes: NODE_1_length_1525267_cov_97_535093_1187

64. Nucleoside triphosphate pyrophosphorylase (utp) (NTPP8), EC 3.6.1.8, 3.6.1.9
   H2O + UTP → H+ + Diphosphate + UMP  (cytosol)
   Genes: NODE_16_length_48425_cov_108_112828_22

65. Ribonucleoside triphosphate reductase  UTP (RNTR4), EC 1.17.4.2
   Reduced thioredoxin + UTP → DUTP + H2O + Oxidized thioredoxin  (cytosol)
   Genes: NODE_1_length_1525267_cov_97_535093_428 or NODE_2_length_1518972_cov_103_605725_1501 or NODE_2_length_1518972_cov_103_605725_381

66. Ribonucleoside-triphosphate reductase (UTP) (flavodoxin) (RNTR4c)
   Flavodoxin (reduced) - obsolete + UTP → DUTP + Flavodoxin (oxidized) - obsolete + H2O  (cytosol)
   Genes: NODE_2_length_1518972_cov_103_605725_380

67. Nicotinate-nucleotide adenylyltransferase (NNATr), EC 2.7.7.1, 2.7.7.18
   ATP + H+ + Nicotinate D-ribonucleotide ⇌ Deamino-NAD+ + Diphosphate  (cytosol)
   Genes: NODE_2_length_1518972_cov_103_605725_1103

68. 5'-nucleotidase (CMP) (NTD4), EC 3.1.3.5, 3.1.3.91
   CMP + H2O → Cytidine + Phosphate  (cytosol)
   Genes: NODE_2_length_1518972_cov_103_605725_902

69. Cytidine deaminase (CYTD), EC 3.5.4.5
   Cytidine + H2O + H+ → Ammonium + Uridine  (cytosol)
   Genes: NODE_2_length_1518972_cov_103_605725_1072

70. ATP:cytidine 5'-phosphotransferase (CYTDK1), EC 2.7.1.213, 2.7.1.48
   ATP + Cytidine → ADP + CMP + H+  (cytosol)
   Genes: NODE_2_length_1518972_cov_103_605725_1146

71. Cytidine kinase (GTP) (CYTDK2), EC 2.7.1.213, 2.7.1.48
   Cytidine + GTP → CMP + GDP + H+  (cytosol)
   Genes: NODE_2_length_1518972_cov_103_605725_1146

72. 5'-nucleotidase (AMP) (NTD7), EC 3.1.3.5
   AMP + H2O → Adenosine + Phosphate  (cytosol)
   Genes: NODE_2_length_1518972_cov_103_605725_902

73. Adenosine kinase (ADNK1), EC 2.7.1.20, 2.7.1.74
   Adenosine + ATP → ADP + AMP + H+  (cytosol)
   Genes: NODE_22_length_14873_cov_112_227562_8

74. Nucleoside-triphosphatase (GTP) (NTP3), EC 3.6.1.15, 3.6.1.5, 3.6.5.1, 3.6.5.2, 3.6.5.3, 3.6.5.4, 3.6.5.5, 3.6.5.6
   GTP + H2O → GDP + H+ + Phosphate  (cytosol)
   Genes: NODE_2_length_1518972_cov_103_605725_636

75. Nucleoside triphosphate pyrophosphorylase (gtp) (NTPP2), EC 3.6.1.-, 3.6.1.8, 3.6.1.9
   GTP + H2O → GMP + H+ + Diphosphate  (cytosol)
   Genes: NODE_10_length_112508_cov_107_993267_97 or NODE_16_length_48425_cov_108_112828_22 or NODE_2_length_1518972_cov_103_605725_339 or NODE_4_length_239833_cov_104_060708_203

76. Nucleoside triphosphate pyrophosphorylase (atp) (NTPP6), EC 3.6.1.8, 3.6.1.9
   ATP + H2O → AMP + H+ + Diphosphate  (cytosol)
   Genes: NODE_16_length_48425_cov_108_112828_22

77. Ribonucleoside-diphosphate reductase (ADP) (RNDR1), EC 1.17.4.1
   ADP + Reduced thioredoxin → DADP + H2O + Oxidized thioredoxin  (cytosol)
   Genes: NODE_1_length_1525267_cov_97_535093_428 or NODE_2_length_1518972_cov_103_605725_1501 or NODE_3_length_562629_cov_110_301473_81 or (NODE_1_length_1525267_cov_97_535093_1352 and NODE_1_length_1525267_cov_97_535093_1354 and NODE_1_length_1525267_cov_97_535093_1355)

78. Deoxyadenylate kinase (DADK), EC 2.7.4.11, 2.7.4.13, 2.7.4.3
   ATP + DAMP ⇌ ADP + DADP  (cytosol)
   Genes: NODE_15_length_58396_cov_102_122293_53

79. Nucleoside-diphosphate kinase (ATP:dADP) (NDPK8), EC 2.7.4.6
   ATP + DADP ⇌ ADP + DATP  (cytosol)
   Genes: NODE_1_length_1525267_cov_97_535093_1187

80. DATP amine hydrolysis (spontaneous) (DATPHs)
   DATP + H2O + H+ → DITP(4-) + Ammonium  (cytosol)
   Genes: none (spontaneous)

81. Nucleoside triphosphate pyrophosphorylase (ditp) (NTPP10), EC 3.6.1.-, 3.6.1.66
   DITP(4-) + H2O → DIMP C10H12N4O7P + H+ + Diphosphate  (cytosol)
   Genes: NODE_16_length_48425_cov_108_112828_22 or NODE_2_length_1518972_cov_103_605725_1299

82. 5'-nucleotidase (dIMP) (NTD12)
   DIMP C10H12N4O7P + H2O → Deoxyinosine + Phosphate  (cytosol)

83. Nucleoside triphosphate pyrophosphorylase (datp) (NTPP5), EC 3.6.1.19, 3.6.1.9
   DATP + H2O → DAMP + H+ + Diphosphate  (cytosol)
   Genes: NODE_16_length_48425_cov_108_112828_22 or NODE_1_length_1525267_cov_97_535093_91

84. 5'-nucleotidase (dAMP) (NTD6), EC 3.1.3.5, 3.1.3.89
   DAMP + H2O → Deoxyadenosine + Phosphate  (cytosol)
   Genes: NODE_2_length_1518972_cov_103_605725_902

85. Ribonucleoside-diphosphate reductase (GDP) (RNDR2), EC 1.17.4.1
   GDP + Reduced thioredoxin → DGDP + H2O + Oxidized thioredoxin  (cytosol)
   Genes: NODE_1_length_1525267_cov_97_535093_428 or NODE_2_length_1518972_cov_103_605725_1501 or NODE_3_length_562629_cov_110_301473_81 or (NODE_1_length_1525267_cov_97_535093_1352 and NODE_1_length_1525267_cov_97_535093_1354 and NODE_1_length_1525267_cov_97_535093_1355)

86. Deoxyguanylate kinase (dGMP:ATP) (DGK1), EC 2.7.4.12, 2.7.4.13, 2.7.4.8
   ATP + DGMP ⇌ ADP + DGDP  (cytosol)
   Genes: NODE_2_length_1518972_cov_103_605725_646

87. Nucleoside-diphosphate kinase (ATP:dGDP) (NDPK5), EC 2.7.4.6
   ATP + DGDP ⇌ ADP + DGTP  (cytosol)
   Genes: NODE_1_length_1525267_cov_97_535093_1187

88. Nucleoside triphosphate pyrophosphorylase (dgtp) (NTPP1), EC 3.6.1.-, 3.6.1.19, 3.6.1.9
   DGTP + H2O → DGMP + H+ + Diphosphate  (cytosol)
   Genes: NODE_10_length_112508_cov_107_993267_97 or NODE_16_length_48425_cov_108_112828_22 or NODE_2_length_1518972_cov_103_605725_339 or NODE_4_length_239833_cov_104_060708_203

89. 5'-nucleotidase (dGMP) (NTD8), EC 3.1.3.5, 3.1.3.89
   DGMP + H2O → Deoxyguanosine + Phosphate  (cytosol)
   Genes: NODE_2_length_1518972_cov_103_605725_902

90. Ribonucleoside-diphosphate reductase (UDP) (RNDR4), EC 1.17.4.1
   Reduced thioredoxin + UDP → DUDP + H2O + Oxidized thioredoxin  (cytosol)
   Genes: NODE_1_length_1525267_cov_97_535093_428 or NODE_2_length_1518972_cov_103_605725_1501 or NODE_3_length_562629_cov_110_301473_81 or (NODE_1_length_1525267_cov_97_535093_1352 and NODE_1_length_1525267_cov_97_535093_1354 and NODE_1_length_1525267_cov_97_535093_1355)

91. Ribonucleoside triphosphate reductase  ATP (RNTR1), EC 1.17.4.2
   ATP + Reduced thioredoxin → DATP + H2O + Oxidized thioredoxin  (cytosol)
   Genes: NODE_1_length_1525267_cov_97_535093_428 or NODE_2_length_1518972_cov_103_605725_1501 or NODE_2_length_1518972_cov_103_605725_381

92. Ribonucleoside-triphosphate reductase (ATP) (flavodoxin) (RNTR1c)
   ATP + Flavodoxin (reduced) - obsolete → DATP + Flavodoxin (oxidized) - obsolete + H2O  (cytosol)
   Genes: NODE_2_length_1518972_cov_103_605725_380

93. Ribonucleoside triphosphate reductase  GTP (RNTR2), EC 1.17.4.2
   GTP + Reduced thioredoxin → DGTP + H2O + Oxidized thioredoxin  (cytosol)
   Genes: NODE_1_length_1525267_cov_97_535093_428 or NODE_2_length_1518972_cov_103_605725_1501 or NODE_2_length_1518972_cov_103_605725_381

94. Ribonucleoside-triphosphate reductase (GTP) (flavodoxin) (RNTR2c)
   Flavodoxin (reduced) - obsolete + GTP → DGTP + Flavodoxin (oxidized) - obsolete + H2O  (cytosol)
   Genes: NODE_2_length_1518972_cov_103_605725_380

95. DTMP kinase (DTMPK), EC 2.7.4.12, 2.7.4.13, 2.7.4.9
   ATP + DTMP ⇌ ADP + DTDP  (cytosol)
   Genes: NODE_16_length_48425_cov_108_112828_48

96. Nucleoside-diphosphate kinase (ATP:dTDP) (NDPK4), EC 2.7.4.6
   ATP + DTDP ⇌ ADP + DTTP  (cytosol)
   Genes: NODE_1_length_1525267_cov_97_535093_1187

97. Nucleoside triphosphate pyrophosphorylase (dttp) (NTPP7), EC 3.6.1.19, 3.6.1.9
   DTTP + H2O → DTMP + H+ + Diphosphate  (cytosol)
   Genes: NODE_16_length_48425_cov_108_112828_22

98. 5'-nucleotidase (dTMP) (NTD5), EC 3.1.3.35, 3.1.3.5, 3.1.3.89
   DTMP + H2O → Phosphate + Thymidine  (cytosol)
   Genes: NODE_2_length_1518972_cov_103_605725_902 or NODE_3_length_562629_cov_110_301473_456 or NODE_9_length_118099_cov_94_274881_71

99. Thymidine kinase (ATP:thymidine) (TMDK1), EC 2.7.1.145, 2.7.1.21
   ATP + Thymidine → ADP + DTMP + H+  (cytosol)
   Genes: NODE_107_length_847_cov_1_094805_3 or NODE_3_length_562629_cov_110_301473_383

Genes: NODE_2_length_1518972_cov_103_605725_902, NODE_2_length_1518972_cov_103_605725_259, NODE_6_length_166812_cov_93_969293_127, NODE_15_length_58396_cov_102_122293_53, NODE_22_length_14873_cov_112_227562_8, NODE_2_length_1518972_cov_103_605725_873, NODE_2_length_1518972_cov_103_605725_934, NODE_2_length_1518972_cov_103_605725_1175, NODE_2_length_1518972_cov_103_605725_1305, NODE_2_length_1518972_cov_103_605725_1072, NODE_2_length_1518972_cov_103_605725_1146, NODE_1_length_1525267_cov_97_535093_1206, NODE_2_length_1518972_cov_103_605725_646, NODE_1_length_1525267_cov_97_535093_791, NODE_20_length_15631_cov_98_729330_13, NODE_2_length_1518972_cov_103_605725_821, NODE_3_length_562629_cov_110_301473_355, NODE_3_length_562629_cov_110_301473_402, NODE_3_length_562629_cov_110_301473_462, NODE_16_length_48425_cov_108_112828_48, NODE_107_length_847_cov_1_094805_3, NODE_3_length_562629_cov_110_301473_383, NODE_1_length_1525267_cov_97_535093_868, NODE_10_length_112508_cov_107_993267_63, NODE_16_length_48425_cov_108_112828_14, NODE_6_length_166812_cov_93_969293_9, NODE_1_length_1525267_cov_97_535093_1187, NODE_2_length_1518972_cov_103_605725_1103, NODE_3_length_562629_cov_110_301473_456, NODE_9_length_118099_cov_94_274881_71, NODE_2_length_1518972_cov_103_605725_1502, NODE_2_length_1518972_cov_103_605725_636, NODE_10_length_112508_cov_107_993267_97, NODE_16_length_48425_cov_108_112828_22, NODE_2_length_1518972_cov_103_605725_339, NODE_4_length_239833_cov_104_060708_203, NODE_2_length_1518972_cov_103_605725_1299, NODE_1_length_1525267_cov_97_535093_931, NODE_3_length_562629_cov_110_301473_205, NODE_4_length_239833_cov_104_060708_105, NODE_1_length_1525267_cov_97_535093_91, NODE_2_length_1518972_cov_103_605725_766, NODE_1_length_1525267_cov_97_535093_1239, NODE_2_length_1518972_cov_103_605725_865, NODE_1_length_1525267_cov_97_535093_428, NODE_2_length_1518972_cov_103_605725_1501, NODE_3_length_562629_cov_110_301473_81, NODE_1_length_1525267_cov_97_535093_1352, NODE_1_length_1525267_cov_97_535093_1354, NODE_1_length_1525267_cov_97_535093_1355, NODE_2_length_1518972_cov_103_605725_381, NODE_2_length_1518972_cov_103_605725_380, NODE_1_length_1525267_cov_97_535093_946, NODE_2_length_1518972_cov_103_605725_600, NODE_2_length_1518972_cov_103_605725_667, NODE_3_length_562629_cov_110_301473_368, NODE_16_length_48425_cov_108_112828_32, NODE_1_length_1525267_cov_97_535093_1136